blankName (saracardoso/Metabolic_Models): Isolated
Organism: Homo sapiens
21 reactions and 474 genes.

1. MAR08643, EC 3.1.1.1, 3.1.1.84, 3.1.1.56
   cocaine + H2O -> benzoate + ecgonine-methyl ester + H+  (cytosol)
   Genes: CES5A or CES3 or CES2 or CES1 Closed in the default model.

2. MAR08645, EC 3.1.1.84
   cocaine + H2O -> benzoate + ecgonine-methyl ester + H+  (endoplasmic reticulum)
   Genes: CES2

3. MAR09465, EC 3.2.1.10
   H2O + isomaltose -> 2 glucose  (extracellular)
   Genes: SI
   Evidence: PMID 17194452 Closed in the default model.

4. MAR09474, EC 2.1.1.6
   hippurate + SAM -> H+ + O-methylhippurate + SAH  (cytosol)
   Genes: COMT or LRRC51 or TOMT
   Evidence: PMID 4436409 Closed in the default model.

5. MAR09483, EC 3.4.21.59
   2 H2O + kinetensin -> kinetensin 1-3 + kinetensin 4-8 + leucine  (extracellular)
   Genes: TPSD1 or TPSAB1 or TPSB2
   Evidence: PMID 1800960 Closed in the default model.

6. MAR09801, EC 2.7.1.81
   GTP + L-hydroxylysine <-> GDP + 5-Phosphonooxy-L-lysine  (cytosol)
   Genes: HYKK

7. MAR09807, EC 4.2.3.134
   H2O + 5-Phosphonooxy-L-lysine -> 2-aminoadipate 6-semialdehyde + H+ + NH3 + Pi  (cytosol)
   Genes: PHYKPL

8. MAR09556, EC 3.2.1.23
   H2O + lactose-6-phosphate -> lactose + Pi  (extracellular)
   Genes: LCT and GLB1L and GLB1 and TMPPE
   Evidence: PMID 3109378 Closed in the default model.

9. MAR09561
   H2O + retinyl palmitate -> H+ + palmitate + retinol  (extracellular)
   Genes: CLPS
   Evidence: PMID 10769148, 8017323

10. MAR09571, EC 2.3.2.2
   gamma-glutamyl-beta-cyanoalanine + H2O -> glutamate + H+ + L-3-cyanoalanine  (extracellular)
   Genes: GGT5 or GGT1 or GGTLC2 or GGT7 or GGT2P or GGT6 or GGTLC3
   Evidence: PMID 1968061 Closed in the default model.

11. MAR09572, EC 2.3.2.2
   glutamate + 2 H+ + L-3-cyanoalanine -> CO2 + gamma-glutamyl-3-aminopropiononitrile + H2O  (extracellular)
   Genes: GGT5 or GGT1 or GGTLC2 or GGT7 or GGT2P or GGT6 or GGTLC3
   Evidence: PMID 1968061 Closed in the default model.

12. Formation of Alanylalanine, EC 6.3.2.4
   ATP + 2 D-alanine -> ADP + H+ + Pi + D-alanyl-D-alanine  (cytosol) Closed in the default model.

13. Hydrolysis of Alanylalanine
   H2O + D-alanyl-D-alanine -> 2 alanine  (cytosol)
   Genes: CNDP2 or CNDP1
   Evidence: PMID 6993048, 4652039, 4919261, 20178671, 12473676 Closed in the default model.

14. MAR09488, EC 2.7.11.19
   2 [phosphorylase B] + 4 ATP -> [phosphorylase A] + 4 ADP  (cytosol)
   Genes: (PHKA1 and PHKB and PHKG1) or PHKA2 or CALM2 or PHKG2 or CALM3 or CALM1 Closed in the default model.

15. MAR09489, EC 3.1.3.17
   [phosphorylase A] + 4 H2O -> 2 [phosphorylase B] + 4 H+ + 4 Pi  (cytosol) Closed in the default model.

16. MAR09493, EC 2.7.11.18
   MAM00190c + ATP -> [myosin light chain]-phosphate + ADP  (cytosol)
   Genes: MYLK or MYLK2 or OBSL1 or MYLK3 or MYLK4 Closed in the default model.

17. MAR09494, EC 3.1.3.53
   [myosin light chain]-phosphate + H2O -> MAM00190c + H+ + Pi  (cytosol) Closed in the default model.

18. MAR09516, EC 3.1.3.43
   [pyruvate dehydrogenase (acetyl transferring)]-phosphate + H2O -> [pyruvate dehydrogenase (acetyl transferring)] + Pi  (cytosol)
   Genes: PDP1 or PDP2 Closed in the default model.

19. MAR09517, EC 2.7.11.2
   [pyruvate dehydrogenase (acetyl transferring)] + ATP -> [pyruvate dehydrogenase (acetyl transferring)]-phosphate + ADP + H+  (cytosol)
   Genes: PDK4 or PDK2 or PDK3 or PDK1 Closed in the default model.

20. MAR09577, EC 2.7.11.1, 2.7.11.8, 2.7.11.9, 2.7.11.10, 2.7.11.11, 2.7.11.12, 2.7.11.13, 2.7.11.17, 2.7.11.21, 2.7.11.22, 2.7.11.24, 2.7.11.25, 2.7.11.30, 2.7.12.1, 2.7.12.2
   [protein] + ATP -> ADP + phosphoprotein  (cytosol)
   Genes: (TGFBR1 and TGFBR2) or (IKBKB and CHUK) or (TRPM7 and TRPM6) or (CSNK2A2 and CSNK2A1) or (CDK8 and CDK19) or (RAF1 and BRAF) or CAMKK1 or PRKAR2B or MAP3K14 or MAP3K9 or CDKL3 or MARK4 or CDKL5 or CAMK1G or CDK11A or DYRK4 or MAP4K3 or MAP4K5 or CLK1 or PRKCH or VRK2 or MAP2K3 or DAPK2 or TRIO or MAPK9 or EIF2AK2 or CDK14 or CAMK2B or RIOK2 or CDK17 or WNK1 or HIPK2 or PKN2 or MAP2K4 or SLK or PRKCQ or CDK13 or PRKCZ or ROCK1 or MAST4 or MAPK6 or TESK2 or CSNK2A2 or CAMK2A or MAP4K4 or RPS6KA2 or MYO3B or PRKACA or RPS6KA6 or SPEG or MARK2 or STK10 or MAP3K13 or NUAK1 or MARK3 or MAP2K7 or PAK3 or ARAF or MKNK1 or MOK or STK17B or ULK2 or MAP3K4 or MAST2 or EIF2AK1 or NLK or AURKA or MAPKAPK5 or IRAK3 or MAP3K20 or MAP3K1 or MYO3A or SRPK1 or CDC7 or MAST3 or MKNK2 or MAPK1 or CDKL1 or VRK1 or RPS6KA5 or SGK2 or STK4 or CSNK2A1 or PAK5 or RIOK3 or PIM2 or CDK16 or STK24 or MAPK3 or SGK3 or RIPK2 or STK3 or MAP4K1 or DMPK or VRK3 or AURKC or DYRK1B or AKT2 or PRKD2 or MAST1 or CDK6 or PRKAG2 or LIMK1 or TESK1 or MAPK8 or BMPR1A or MAP3K8 or RPS6KB1 or PRKAR1A or MAP2K6 or MAPK10 or HIPK3 or CAMKK2 or MAK or MAPK14 or STK38 or CILK1 or PRP4K or TTK or CERT1 or CLK4 or CSNK1A1 or PRKAR2A or NEK11 or MAPKAPK3 or ACVR2B or NEK4 or ACVR1 or STK16 or PASK or STK25 or PRKD3 or AAK1 or MARK1 or AKT3 or CDK18 or NEK2 or RPS6KA1 or STK11 or SGK1 or NEK6 or NEK9 or MASTL or ACVR2A or CIT or PKN1 or CDK2 or ACVR1C or RIOK1 or GTF2F1 or STK35 or WNK4 or PRKCG or MAP2K2 or DYRK2 or PKMYT1 or EIF2AK4 or RIPK3 or PRKCSH or STK33 or PAK4 or MAP3K10 or PNCK or LATS1 or PRKAB2 or PRKAA1 or DSTYK or DCLK1 or CSNK1G2 or CDK7 or IRAK2 or CAMK1 or ROCK2 or ERN2 or STK26 or TAOK3 or SRPK2 or MAP3K7 or AMHR2 or CDK4 or ACVR1B or NEK3 or RPS6KC1 or CDK9 or PIM1 or RIPK1 or NEK1 or MAP2K5 or PAK6 or CDK15 or PRKG2 or BMPR1B or BMP2K or CDKL2 or ACVRL1 or MAP3K12 or TSSK4 or ULK3 or PDPK1 or MINK1 or CSNK1D or MAPK4 or HUNK or AKT1 or PLK4 or MAP3K6 or PRKACB or DYRK3 or MAP3K21 or CDC42BPA or CAMK2D or PLK2 or MYLK4 or TLK2 or CASK or TAF1 or PSKH2 or CAMK2G or PAK1 or ATM or CHEK1 or TAOK2 or LATS2 or CSNK1G3 or NEK7 or UHMK1 or CAMK4 or STK32B or PRKCA or LRRK1 or TNIK or TTN or CDK20 or MAPK13 or BUB1B or SMG1 or DYRK1A or PINK1 or PSKH1 or KALRN or PKN3 or BRSK1 or TAOK1 or SIK3 or NEK8 or RPS6KA4 or PRKAA2 or TSSK3 or MAPKAPK2 or HIPK1 or STK36 or NUAK2 or PRKCI or SNRK or PRKCD or STK17A or CDK5 or FASTK or PRKACG or WNK2 or MELK or STK32C or ILK or WEE1 or MAPK7 or PRKCB or PLK1 or CDK12 or DAPK3 or ULK4 or MAP4K2 or PBK or MLKL or MAP2K1 or CSNK1G1 or STK32A or BUB1 or MAP3K2 or SIK2 or CDK1 or DCLK2 or PRKCE or CDC42BPG or EIF2AK3 or TP53RK or MOS or OXSR1 or MAP3K11 or PLK3 or BRSK2 or ATR or RPS6KB2 or CLK2 or ULK1 or RPS6KA3 or TSSK6 or ERN1 or GAK or AURKB or CLK3 or CSNK1A1L or PAK2 or MAP3K15 or MAPK15 or LMTK1 or LIMK2 or CAMK1D or RIPK4 or TBK1 or CHEK2 or PRKX or IRAK1 or PRKD1 or SRPK3 or CDK10 or MAPK11 or PRKG1 or BCR or MAPK12 or PRKAR1B or SBK1 or LRRK2 or STK31 or PIK3R4 or WNK3 or DAPK1 or NEK5 or MAP3K5 or IRAK4 or PIM3 or TLK1 or STK39 or CDC42BPB or MAP3K3 or BMPR2 or WHR1 or CSNK2B or CDKL4 or TSSK2 or STK38L or TSSK1B or CSNK1E or WEE2 or CDK11B or CDK3 or PRKDC or IKBKE Closed in the default model.

21. MAR09578, EC 3.1.3.16
   H2O + phosphoprotein -> [protein] + H+ + Pi  (cytosol)
   Genes: (PPP3CA and PPP3R1) or (PPP2R1A and PPP2CA) or (PPP2CB and PPP2R1A and PPP2R2A) or PPP5C or PHLPP2 or CTDP1 or PPP2R3A or PPP2R2C or DUSP13B or DUSP12 or PHLPP1 or SSH1 or PPEF1 or PPM1F or CDKN3 or PPM1A or PPP3CB or DUSP3 or PTPMT1 or DUSP16 or EPM2A or DUSP22 or PPM1G or PPP6C or PPP1R3C or DUSP1 or DUSP4 or PPP3CC or RPAP2 or STYXL1 or DUSP9 or PPP1R1B or ILKAP or DUSP26 or PPP1R1A or PPP2R1B or PPM1B or DUSP5 or DUSP6 or SSH2 or DUSP10 or DUSP11 or CTDSP1 or CTDSPL or DUSP15 or PPP4C or PPP1R3A or PPEF2 or PPP2R2B or DUSP2 or DUSP23 or SSU72 or DUSP19 or PPM1K or DUSP7 or PPM1M or UBLCP1 or DUSP18 or PPP2R3B or PPM1D or PPP1CA or SSH3 or PPM1E or CTDSP2 or PPP1R2 or DUSP8 or PPP1CC or PPP3R2 or DUSP28 or DUSP29 or DUSP21 or STYXL2 or PPP1CB or PGAM5 or DUSP14 Closed in the default model.